One subsystem of eciML1515-isozyme (HanhanXioyoge/ECOMAP), a genome-scale metabolic model of Escherichia coli str. K-12 substr. MG1655: 210 reactions and 152 genes (part 2 of 2).
The model file names no subsystems; reactions are grouped by the subsystem or pathway that their identifiers have in BiGG, VMH, KEGG or MetaCyc, so a group may be only a fragment of its pathway.

99. Molybdopterin synthase sulfurylase
   ATP + H+ + MoaD Protein with carboxylate + 2.6858 prot_pool → MoaD Protein with bound + Diphosphate  (cytosol)
   Genes: moeB

100. Molybdopterin adenylyltransferase, EC 2.7.7.75
   ATP + H+ + Molybdopterin + 4912.5 prot_pool → Adenylated molybdopterin + Diphosphate  (cytosol)
   Genes: mog

101. Bis-molybdenum cofactor synthase
   Molybdenum cofactor + Adenylated molybdopterin + 4.89633 prot_pool → AMP + Bis-molybdenum cofactor + Copper  (cytosol)
   Genes: moeA

102. Tungsten bispterin cofactor synthase
   Adenylated molybdopterin + Tungsten binding cofactor + 4.89633 prot_pool → AMP + Tungsten bispterin cofactor + Copper  (cytosol)
   Genes: moeA

103. Molybdenum cofactor synthase
   2 H+ + Molybdate + Adenylated molybdopterin + 4.89633 prot_pool → AMP + Copper + H2O + Molybdenum cofactor  (cytosol)
   Genes: moeA

104. Molybdopterin cytidine dinucleotide synthase
   CTP + H+ + Molybdenum cofactor + 963.889 prot_pool → Molybdopterin cytosine dinucleotide + Diphosphate  (cytosol)
   Genes: mocA

105. Tungsten pterin cofactor synthase
   2 H+ + Adenylated molybdopterin + Tungstate + 4.89633 prot_pool → AMP + Copper + H2O + Tungsten binding cofactor  (cytosol)
   Genes: moeA

106. Erythronate 4-phosphate (4per) dehydrogenase (reversible), EC 1.1.1.290
   H+ + NADH + 2-Oxo-3-hydroxy-4-phosphobutanoate + 8.20794 prot_pool → 4-Phospho-D-erythronate + NAD+  (cytosol)
   Genes: pdxB

107. Erythronate 4-phosphate (4per) dehydrogenase, EC 1.1.1.290
   4-Phospho-D-erythronate + NAD+ + 8.20794 prot_pool → H+ + NADH + 2-Oxo-3-hydroxy-4-phosphobutanoate  (cytosol)
   Genes: pdxB

108. Acid phosphatase (FMN)
   FMN [periplasm] + H2O [periplasm] + 0.0363308 prot_pool [cytosol] → Phosphate [periplasm] + Riboflavin [periplasm]
   Genes: phoA

109. 4-amino-2-methyl-5-phosphomethylpyrimidine synthetase
   5-amino-1-(5-phospho-D-ribosyl)imidazole + H2O + NAD+ + 4.21513 prot_pool → 4-Amino-2-methyl-5-phosphomethylpyrimidine + 2 Formate + 3 H+ + NADH  (cytosol)
   Genes: thiC

110. Phosphomethylpyrimidine kinase, EC 2.7.4.7
   4-Amino-2-methyl-5-phosphomethylpyrimidine + ATP + 113.627 prot_pool → 2-Methyl-4-amino-5-hydroxymethylpyrimidine diphosphate + ADP  (cytosol)
   Genes: thiD

111. Aspartate 1-decarboxylase, EC 4.1.1.15, 4.1.1.11
   L-Aspartate + H+ + 6.74172 prot_pool → Beta-Alanine + CO2  (cytosol)
   Genes: panD

112. Pantothenate synthase, EC 6.3.2.1
   Beta-Alanine + ATP + (R)-Pantoate + 0.13566 prot_pool → AMP + H+ + (R)-Pantothenate + Diphosphate  (cytosol)
   Genes: panC

113. Pantothenate kinase, EC 2.7.1.33
   ATP + (R)-Pantothenate + 7.01389 prot_pool → D-4'-Phosphopantothenate + ADP + H+  (cytosol)
   Genes: coaA

114. Phosphopantothenate-cysteine ligase, EC 6.3.2.5
   D-4'-Phosphopantothenate + CTP + L-Cysteine + 4.16073 prot_pool → N-((R)-4-Phosphopantothenoyl)-L-cysteine + CMP + H+ + Diphosphate  (cytosol)
   Genes: dfp

115. Phosphopantothenoylcysteine decarboxylase, EC 4.1.1.36
   N-((R)-4-Phosphopantothenoyl)-L-cysteine + H+ + 4.46893 prot_pool → CO2 + Pantetheine 4'-phosphate  (cytosol)
   Genes: dfp

116. Pantetheine-phosphate adenylyltransferase, EC 2.7.7.3
   ATP + H+ + Pantetheine 4'-phosphate + 1.02096 prot_pool → Dephospho-CoA + Diphosphate  (cytosol)
   Genes: coaD

117. Dephospho-CoA kinase, EC 2.7.1.24
   ATP + Dephospho-CoA + 130.642 prot_pool → ADP + CoA + H+  (cytosol)
   Genes: coaE

118. Triphosphoribosyl-dephospho-CoA synthase, EC 2.4.2.52
   ATP + Dephospho-CoA + 2.25562 prot_pool → 2'-(5''-triphosphoribosyl)-3'-dephospho-CoA + Adenine  (cytosol)
   Genes: citG

119. L-aspartate oxidase
   L-Aspartate + Ubiquinone-8 + 3.01987 prot_pool → H+ + Iminoaspartate + Ubiquinol-8  (cytosol)
   Genes: nadB

120. Quinolinate synthase, EC 2.5.1.72
   Dihydroxyacetone phosphate + Iminoaspartate + 13.2781 prot_pool → 2 H2O + Phosphate + Quinolinate  (cytosol)
   Genes: nadA

121. Nicotinate-nucleotide diphosphorylase (carboxylating), EC 2.4.2.19
   2 H+ + 5-Phospho-alpha-D-ribose 1-diphosphate + Quinolinate + 65.004 prot_pool → CO2 + Nicotinate D-ribonucleotide + Diphosphate  (cytosol)
   Genes: nadC

122. Nicotinate-nucleotide dimethylbenzimidazole phosphoribosyltransferase, EC 2.4.2.21
   5,6-Dimethylbenzimidazole + Nicotinate D-ribonucleotide + 6.42135 prot_pool → N1-(5-Phospho-alpha-D-ribosyl)-5,6-dimethylbenzimidazole + H+ + Nicotinate  (cytosol)
   Genes: cobT

123. Alpha-ribazole 5-phosphate phosphatase, EC 3.1.3.73
   N1-(5-Phospho-alpha-D-ribosyl)-5,6-dimethylbenzimidazole + H2O + 8.64282 prot_pool → Phosphate + N1-(alpha-D-ribosyl)-5,6-dimethylbenzimidazole  (cytosol)
   Genes: cobC

124. Adenosylcobalamin 5'-phosphate synthase, EC 2.7.8.26
   Adenosine-GDP-cobinamide + N1-(alpha-D-ribosyl)-5,6-dimethylbenzimidazole + 10.9395 prot_pool → Adenosylcobalamin + GMP + H+  (cytosol)
   Genes: cobS

125. Cob(I)alamin adenosyltransferase (reversible), EC 2.5.1.17
   Adenosylcobalamin + Inorganic triphosphate + 0.0205337 prot_pool → ATP + Cob(I)alamin + H+  (cytosol)
   Genes: btuR

126. Cob(I)alamin adenosyltransferase, EC 2.5.1.17
   ATP + Cob(I)alamin + H+ + 0.0205337 prot_pool → Adenosylcobalamin + Inorganic triphosphate  (cytosol)
   Genes: btuR

127. Cobinamide adenyltransferase (reversible), EC 2.5.1.17
   Adenosyl cobinamide + Inorganic triphosphate + 0.0205337 prot_pool → ATP + Cobinamide + H+  (cytosol)
   Genes: btuR

128. Cobinamide adenyltransferase, EC 2.5.1.17
   ATP + Cobinamide + H+ + 0.0205337 prot_pool → Adenosyl cobinamide + Inorganic triphosphate  (cytosol)
   Genes: btuR

129. Adenosyl cobinamide kinase, EC 2.7.1.156
   Adenosyl cobinamide + ATP + 29.3252 prot_pool → Adenosyl cobinamide phosphate + ADP + H+  (cytosol)
   Genes: cobU

130. Adenosyl cobinamide phosphate guanyltransferase, EC 2.7.7.62
   Adenosyl cobinamide phosphate + GTP + H+ + 3.11173 prot_pool → Adenosine-GDP-cobinamide + Diphosphate  (cytosol)
   Genes: cobU

131. Nicotinic acid mononucleotide pyrophosphorylase, EC 6.3.4.21
   ATP + H2O + Nicotinate + 5-Phospho-alpha-D-ribose 1-diphosphate + 35.4144 prot_pool → ADP + Nicotinate D-ribonucleotide + Phosphate + Diphosphate  (cytosol)
   Genes: pncB

132. L-aspartate oxidase
   L-Aspartate + Menaquinone 8 + 3.01987 prot_pool → H+ + Iminoaspartate + Menaquinol 8  (cytosol)
   Genes: nadB

133. L-aspartate oxidase, EC 1.5.99
   L-Aspartate + Fumarate + 3.01987 prot_pool → H+ + Iminoaspartate + Succinate  (cytosol)
   Genes: nadB

134. L-aspartate oxidase, EC 1.4.3.16
   L-Aspartate + O2 + 3.01987 prot_pool → Hydrogen peroxide + H+ + Iminoaspartate  (cytosol)
   Genes: nadB

135. Biotin sulfoxide reductase
   D-biotin d-sulfoxide + H+ + NADH + 15074.3 prot_pool → Biotin + H2O + NAD+  (cytosol)
   Genes: bisC

136. Biotin sulfoxide reductase, EC 1.-.-.-
   D-biotin d-sulfoxide + H+ + NADPH + 0.184729 prot_pool → Biotin + H2O + NADP+  (cytosol)
   Genes: bisC

137. Cyclic pyranopterin monophosphate synthase, EC 4.1.99.18
   GTP + H2O + 57.2624 prot_pool → Cyclic pyranopterin monophosphate + Diphosphate  (cytosol)
   Genes: moaC and moaA

138. 3,4-Dihydroxy-2-butanone-4-phosphate synthase, EC 4.1.99.12
   D-Ribulose 5-phosphate + 54.4816 prot_pool → 3,4-dihydroxy-2-butanone 4-phosphate + Formate + H+  (cytosol)
   Genes: ribB

139. Riboflavin synthase, EC 2.5.1.9, 2.5.1.78
   4-(1-D-Ribitylamino)-5-aminouracil + 3,4-dihydroxy-2-butanone 4-phosphate + 16.8092 prot_pool → 6,7-Dimethyl-8-(1-D-ribityl)lumazine + 2 H2O + Phosphate  (cytosol)
   Genes: ribE

140. Riboflavin synthase, EC 2.5.1.9
   2 6,7-Dimethyl-8-(1-D-ribityl)lumazine + 48.7828 prot_pool → 4-(1-D-Ribitylamino)-5-aminouracil + Riboflavin  (cytosol)
   Genes: ribC

141. Flavin reductase (NAD), EC 1.5.1.41, 1.5.1.36
   H+ + NADH + Riboflavin + 43.3896 prot_pool → NAD+ + Reduced riboflavin  (cytosol)
   Genes: fre

142. Riboflavin kinase, EC 2.7.1.26
   ATP + Riboflavin + 1.41887 prot_pool → ADP + FMN + H+  (cytosol)
   Genes: ribF

143. FMN adenylyltransferase, EC 2.7.7.2
   ATP + FMN + H+ + 1.30371 prot_pool → FAD + Diphosphate  (cytosol)
   Genes: ribF

144. 2,3-dihydroxybenzoylserine hydrolase
   2,3-dihydroxybenzoylserine + H2O → 2,3-Dihydroxybenzoate + L-Serine  (cytosol)

145. 2,3-dihydro-2,3-dihydroxybenzoate dehydrogenase (reversible), EC 1.3.1.28
   2,3-Dihydroxybenzoate + H+ + NADH + 0.0788288 prot_pool → 2,3-Dihydro-2,3-dihydroxybenzoate + NAD+  (cytosol)
   Genes: entA

146. 2,3-dihydro-2,3-dihydroxybenzoate dehydrogenase, EC 1.3.1.28
   2,3-Dihydro-2,3-dihydroxybenzoate + NAD+ + 0.0788288 prot_pool → 2,3-Dihydroxybenzoate + H+ + NADH  (cytosol)
   Genes: entA

147. 2,3-dihydroxybenzoate adenylate synthase, EC 2.7.7.58
   2,3-Dihydroxybenzoate + ATP + H+ + 47.3217 prot_pool → (2,3-Dihydroxybenzoyl)adenylate + Diphosphate  (cytosol)
   Genes: entE

148. Enterochelin synthase
   3 (2,3-Dihydroxybenzoyl)adenylate + 3 L-seryl-AMP + 6.74674 prot_pool → 6 AMP + Enterochelin + 9 H+  (cytosol)
   Genes: entD

149. (L-seryl)adenylate synthase
   ATP + H+ + L-Serine + 14.0864 prot_pool → Diphosphate + L-seryl-AMP  (cytosol)
   Genes: entF

150. (L-seryl)adenylate synthase (reversible)
   Diphosphate + L-seryl-AMP + 0.881778 prot_pool → ATP + H+ + L-Serine  (cytosol)
   Genes: entF

151. 1-hydroxy-2-methyl-2-(E)-butenyl 4-diphosphate reductase (dmpp), EC 1.17.1.2
   1-hydroxy-2-methyl-2-(E)-butenyl 4-diphosphate + H+ + NADH + 0.348879 prot_pool → Dimethylallyl diphosphate + H2O + NAD+  (cytosol)
   Genes: ispH

152. Dimethylallyltranstransferase, EC 2.5.1.1
   Dimethylallyl diphosphate + Isopentenyl diphosphate + 6.38095 prot_pool → Geranyl diphosphate + Diphosphate  (cytosol)
   Genes: ispA

153. Geranyltranstransferase, EC 2.5.1.10
   Geranyl diphosphate + Isopentenyl diphosphate + 0.205364 prot_pool → Farnesyl diphosphate + Diphosphate  (cytosol)
   Genes: ispA

154. Heme O synthase, EC 2.5.1.-
   Farnesyl diphosphate + H2O + Protoheme + 9.35817 prot_pool → Heme O + Diphosphate  (cytosol)
   Genes: cyoE

155. Octaprenyl pyrophosphate synthase, EC 2.5.1.90
   Farnesyl diphosphate + 5 Isopentenyl diphosphate + 4.89125 prot_pool → All-trans-Octaprenyl diphosphate + 5 Diphosphate  (cytosol)
   Genes: ispB

156. Hydroxybenzoate octaprenyltransferase, EC 2.5.1.39
   4-Hydroxybenzoate + All-trans-Octaprenyl diphosphate + 1190.55 prot_pool → 3-Octaprenyl-4-hydroxybenzoate + Diphosphate  (cytosol)
   Genes: ubiA

157. Octaprenyl-hydroxybenzoate decarboxylase, EC 4.1.1.98
   3-Octaprenyl-4-hydroxybenzoate + H+ + 7.26098 prot_pool → 2-Octaprenylphenol + CO2  (cytosol)
   Genes: ubiD

158. 2-Octaprenylphenol hydroxylase (anaerobic)
   2-Octaprenylphenol + 2 ATP + 3 H2O + NAD+ → 2-Octaprenyl-6-hydroxyphenol + 2 ADP + 3 H+ + NADH + 2 Phosphate  (cytosol)

159. 2-Octaprenylphenol hydroxylase (NADPH)
   2-Octaprenylphenol + H+ + NADPH + O2 + 1.62103 prot_pool → 2-Octaprenyl-6-hydroxyphenol + H2O + NADP+  (cytosol)
   Genes: ubiI

160. Undecaprenyl diphosphate synthase, EC 2.5.1.31
   Farnesyl diphosphate + 8 Isopentenyl diphosphate + 3.16044 prot_pool → 8 Diphosphate + Undecaprenyl diphosphate  (cytosol)
   Genes: ispU

161. Isopentenyl-diphosphate D-isomerase (reversible), EC 5.3.3.2
   Dimethylallyl diphosphate + 0.000190524 prot_pool → Isopentenyl diphosphate  (cytosol)
   Genes: idi

162. Isopentenyl-diphosphate D-isomerase, EC 5.3.3.2
   Isopentenyl diphosphate + 0.000190524 prot_pool → Dimethylallyl diphosphate  (cytosol)
   Genes: idi

163. Dihydroneopterin monophosphate dephosphorylase, EC 3.6.1.-
   Dihydroneopterin monophosphate + H2O → Dihydroneopterin + Phosphate  (cytosol)

164. Dihydroneopterin aldolase reversible, EC 4.1.2.25
   Dihydroneopterin + 42.5094 prot_pool → 6-hydroxymethyl dihydropterin + Glycolaldehyde  (cytosol)
   Genes: folB

165. Dihydroneopterin aldolase reversible (reversible), EC 4.1.2.25
   6-hydroxymethyl dihydropterin + Glycolaldehyde + 42.5094 prot_pool → Dihydroneopterin  (cytosol)
   Genes: folB

166. Dihydroneopterin epimerase
   Dihydroneopterin + 42.5094 prot_pool → Dihydromonapterin  (cytosol)
   Genes: folB

167. Dihydromonapterin reductase
   Dihydromonapterin + H+ + NADPH + 0.669811 prot_pool → NADP+ + Tetrahydromonapterin  (cytosol)
   Genes: folM

168. Dihydroneopterin epimerase (reversible)
   Dihydromonapterin + 42.5094 prot_pool → Dihydroneopterin  (cytosol)
   Genes: folB

169. 6-hydroxymethyl-dihydropterin pyrophosphokinase, EC 2.7.6.3
   6-hydroxymethyl dihydropterin + ATP + 0.956561 prot_pool → 6-hydroxymethyl-dihydropterin pyrophosphate + AMP + H+  (cytosol)
   Genes: folK

170. 1-Deoxy-D-xylulose kinase, EC 2.7.1
   ATP + 1-deoxy-D-xylulose + 29.2322 prot_pool → ADP + 1-deoxy-D-xylulose 5-phosphate + H+  (cytosol)
   Genes: xylB

171. FAD reductase, EC 1.5.1.37, 1.5.1.36, 1.5.1.45
   FAD + H+ + NADH + 0.242174 prot_pool → FADH2 + NAD+  (cytosol)
   Genes: fre

172. FAD reductase, EC 1.5.1.45, 1.5.1.30
   FAD + H+ + NADPH + 6.7484 prot_pool → FADH2 + NADP+  (cytosol)
   Genes: cysJ and cysI

173. Glutathione hydralase (periplasmic), EC 3.4.19.13
   Reduced glutathione [periplasm] + H2O [periplasm] + 27.6738 prot_pool [cytosol] → Cys Gly [periplasm] + L-Glutamate [periplasm]
   Genes: ggt

174. GTP cyclohydrolase I, EC 3.5.4.16
   GTP + H2O + 176.859 prot_pool → 2-Amino-4-hydroxy-6-(erythro-1,2,3-trihydroxypropyl)dihydropteridine triphosphate + Formate + H+  (cytosol)
   Genes: folE

175. 6-carboxy-5,6,7,8-tetrahydropterin synthase, EC 4.1.2.50
   2-Amino-4-hydroxy-6-(erythro-1,2,3-trihydroxypropyl)dihydropteridine triphosphate + H2O + 1.14619 prot_pool → Acetaldehyde + 6-carboxy-5,6,7,8-tetrahydropterin + H+ + Inorganic triphosphate  (cytosol)
   Genes: queD

176. 7-deaza-7-carboxyguanine synthase, EC 4.3.99.3
   6-carboxy-5,6,7,8-tetrahydropterin + H+ → 7-deaza-7-carboxyguanine + Ammonium  (cytosol)

177. 7-cyano-7-carbaguanine synthase, EC 6.3.4.20
   ATP + 7-deaza-7-carboxyguanine + Ammonium + 2.27991 prot_pool → ADP + H2O + H+ + Phosphate + 7-cyano-7-carbaguanine  (cytosol)
   Genes: queC

178. 7-cyano-7-deazaguanine reductase, EC 1.7.1.13
   3 H+ + 2 NADPH + 7-cyano-7-carbaguanine + 63.748 prot_pool → 2 NADP+ + 7-aminomethyl-7-deazaguanine  (cytosol)
   Genes: queF

179. Dihydroneopterin triphosphate 2'-epimerase, EC 5.1.99.
   2-Amino-4-hydroxy-6-(erythro-1,2,3-trihydroxypropyl)dihydropteridine triphosphate + 0.00562654 prot_pool → Dihydromonapterin-triphosphate  (cytosol)
   Genes: folX

180. Dihydroneopterin triphosphate 2'-epimerase (reversible), EC 5.1.99.
   Dihydromonapterin-triphosphate + 0.00562654 prot_pool → 2-Amino-4-hydroxy-6-(erythro-1,2,3-trihydroxypropyl)dihydropteridine triphosphate  (cytosol)
   Genes: folX

181. GTP cyclohydrolase II (25drapp), EC 3.5.4.25
   GTP + 3 H2O + 40.437 prot_pool → 2,5-Diamino-6-(ribosylamino)-4-(3H)-pyrimidinone 5'-phosphate + Formate + 2 H+ + Diphosphate  (cytosol)
   Genes: ribA

182. Diaminohydroxyphosphoribosylaminopryrimidine deaminase (25drapp), EC 3.5.4.26
   2,5-Diamino-6-(ribosylamino)-4-(3H)-pyrimidinone 5'-phosphate + H2O + H+ + 0.0560194 prot_pool → 5-Amino-6-(5'-phosphoribosylamino)uracil + Ammonium  (cytosol)
   Genes: ribD

183. 5-amino-6-(5-phosphoribosylamino)uracil reductase, EC 1.1.1.193
   5-Amino-6-(5'-phosphoribosylamino)uracil + H+ + NADPH + 0.0212545 prot_pool → 5-Amino-6-(5'-phosphoribitylamino)uracil + NADP+  (cytosol)
   Genes: ribD

184. GTP diphosphokinase, EC 2.7.6.5
   ATP + GTP + 0.183456 prot_pool → AMP + Guanosine 3'-diphosphate 5'-triphosphate + H+  (cytosol)
   Genes: relA

185. Guanosine 3'-diphosphate 5'-triphosphate 3'-diphosphatase, EC 3.1.7.2
   Guanosine 3'-diphosphate 5'-triphosphate + H2O + 7.34648 prot_pool → GTP + Diphosphate  (cytosol)
   Genes: spoT

186. Guanosine-5'-triphosphate,3'-diphosphate diphosphatase, EC 3.6.1.40, 3.6.1.11
   Guanosine 3'-diphosphate 5'-triphosphate + H2O + 1.38563 prot_pool → H+ + Phosphate + Guanosine 3',5'-bis(diphosphate)  (cytosol)
   Genes: gpp

187. Guanosine-3',5'-bis(diphosphate) 3'-diphosphatase, EC 3.1.7.2
   H2O + Guanosine 3',5'-bis(diphosphate) + 7.34648 prot_pool → GDP + Diphosphate  (cytosol)
   Genes: spoT

188. Hydroxyethylthiazole kinase, EC 2.7.1.50
   4-Methyl-5-(2-hydroxyethyl)-thiazole + ATP + 1.82919 prot_pool → 4-Methyl-5-(2-phosphoethyl)-thiazole + ADP + H+  (cytosol)
   Genes: thiM

189. 1-hydroxy-2-methyl-2-(E)-butenyl 4-diphosphate reductase (ipdp), EC 1.17.1.2
   1-hydroxy-2-methyl-2-(E)-butenyl 4-diphosphate + H+ + NADH + 0.348907 prot_pool → H2O + Isopentenyl diphosphate + NAD+  (cytosol)
   Genes: ispH

190. Lipoate-ATP adenylate transferase, EC 6.3.1.20, 2.7.7.63
   ATP + Lipoate + 79.2105 prot_pool → Lipoyl-AMP + Diphosphate  (cytosol)
   Genes: lplA

191. Lipoyl-adenylate protein ligase
   Lipoyl-AMP + 40.8333 prot_pool → AMP + Lipoate (protein bound)  (cytosol)
   Genes: lplA

192. Lipoyl(octanoyl) transferase
   H+ + Octanoyl-ACP (n-C8:0ACP) + 33.1708 prot_pool → Acyl carrier protein + Octanoate (protein bound)  (cytosol)
   Genes: lipB

193. 3-methyl-2-oxobutanoate hydroxymethyltransferase, EC 2.1.2.11
   3-Methyl-2-oxobutanoate + H2O + 5,10-Methylenetetrahydrofolate + 14.7993 prot_pool → 2-Dehydropantoate + 5,6,7,8-Tetrahydrofolate  (cytosol)
   Genes: panB

194. NAD kinase, EC 2.7.1.23
   ATP + NAD+ + 0.0723689 prot_pool → ADP + H+ + NADP+  (cytosol)
   Genes: nadK

195. NAD nucleosidase, EC 3.5.1.-, 3.2.2.5, 3.2.2.6
   H2O + NAD+ → ADPribose + H+ + Nicotinamide  (cytosol)

196. Nicotinamidase, EC 3.5.1.19
   H2O + Nicotinamide + 0.0843881 prot_pool → Nicotinate + Ammonium  (cytosol)
   Genes: pncA

197. NADP phosphatase, EC 3.1.3.2, 3.1.3.-, 3.1.3.1
   H2O + NADP+ → NAD+ + Phosphate  (cytosol)

198. NAD synthase (nh3), EC 6.3.5.1, 6.3.1.5
   ATP + Deamino-NAD+ + Ammonium + 2.93458 prot_pool → AMP + H+ + NAD+ + Diphosphate  (cytosol)
   Genes: nadE

199. Nicotinamide-nucleotide amidase, EC 3.5.1.42
   H2O + NMN + 1.19119 prot_pool → Ammonium + Nicotinate D-ribonucleotide  (cytosol)
   Genes: pncC

200. NMN nucleosidase, EC 3.2.2.14
   H2O + NMN → H+ + Nicotinamide + Alpha-D-Ribose 5-phosphate  (cytosol)

201. Octanoate non-lipoylated apo domain ligase
   ATP + H+ + Octanoate (n-C8:0) + 79.2105 prot_pool → AMP + Octanoate (protein bound) + Diphosphate  (cytosol)
   Genes: lplA

202. Thiamine kinase, EC 2.7.1.89
   ATP + Thiamin + 6.50969 prot_pool → ADP + H+ + Thiamin monophosphate  (cytosol)
   Genes: thiK

203. 4-amino-4-deoxychorismate synthase, EC 2.6.1.85
   Chorismate + L-Glutamine + 622.76 prot_pool → 4-amino-4-deoxychorismate + L-Glutamate  (cytosol)
   Genes: pabB and pabA

204. Hypothetical enyme, EC 3.1.3.74
   H2O + Pyridoxamine 5'-phosphate → Phosphate + Pyridoxamine  (cytosol)

205. Pyridoxamine kinase, EC 2.7.1.35
   ATP + Pyridoxamine + 12.2409 prot_pool → ADP + H+ + Pyridoxamine 5'-phosphate  (cytosol)
   Genes: pdxK

206. Pyridoxamine 5'-phosphate oxidase, EC 1.4.3.5
   H2O + O2 + Pyridoxamine 5'-phosphate + 0.253423 prot_pool → Hydrogen peroxide + Ammonium + Pyridoxal 5'-phosphate  (cytosol)
   Genes: pdxH

207. Isochorismate synthase, EC 5.4.4.2
   Chorismate + 17.7993 prot_pool → Isochorismate  (cytosol)
   Genes: entC

208. Isochorismate synthase (reversible), EC 5.4.4.2
   Isochorismate + 7.52546 prot_pool → Chorismate  (cytosol)
   Genes: menF

209. Isochorismate synthase, EC 5.4.4.2
   Chorismate + 38.7024 prot_pool → Isochorismate  (cytosol)
   Genes: menF

210. Isochorismatase, EC 3.3.2.1
   H2O + Isochorismate + 0.0416718 prot_pool → 2,3-Dihydro-2,3-dihydroxybenzoate + Pyruvate  (cytosol)
   Genes: entB

Subsystem: Cofactor and Prosthetic Group Biosynthesis